One subsystem of SRR9274656.asm1 (Gibbons-Lab/2021_microbiome_course_data), a genome-scale metabolic model of an organism or community that the file does not name: 4 reactions and 2 genes.
The model file names no subsystems; reactions are grouped by the subsystem or pathway that their identifiers have in BiGG, VMH, KEGG or MetaCyc, so a group may be only a fragment of its pathway.

1. GDP mannose 6 dehydrogenase
   GDP-D-mannose + H2O + 2 NAD+ => GDP D mannuronate + 3 H+ + 2 NADH  (cytosol)
   Genes: k141_28_257

2. Prealginate biosynthesis from KT2440
   5 GDP D mannuronate [cytosol] + H2O [cytosol] => 5 GDP [cytosol] + 5 H+ [periplasm] + Prealginate KT2440 beta 1 4 linked copolymers of beta D mannuronic acid 5 units [periplasm]

3. O Acetylation of Alginate  5 units   acetyl coa dependent
   5 Acetyl-CoA [cytosol] + Prealginate KT2440 beta 1 4 linked copolymers of beta D mannuronic acid 5 units [periplasm] => Alginate 5 units of D mannuronate completelly acetylated [periplasm] + 5 CoA [cytosol]
   Genes: k141_17_81

4. Alginate secretion  AlgE dependent
   Alginate 5 units of D mannuronate completelly acetylated [periplasm] => Alginate 5 units of D mannuronate completelly acetylated [extracellular space]

Genes: k141_17_81, k141_28_257

Subsystem: Alginate biosynthesis